# Xylene degradation - Bacillus anthracis Ames Ancestor
KEGG pathway bar00622
Organism: Bacillus anthracis Ames Ancestor (Prokaryotes > Bacteria > Bacilli > Bacillus)
The steps and any description are KEGG's general ones. This genome's genes are matched to them by orthology.
Class: Metabolism > Xenobiotics biodegradation and metabolism

[Reactions]
4-Methylcatechol => 2-Hydroxy-5-methyl-cis,cis-muconic semialdehyde. 4-Methylcatechol + Oxygen <=> 2-Hydroxy-5-methyl-cis,cis-muconic semialdehyde (R05295, EC 1.13.11.2). Catalysed by catechol 2,3-dioxygenase: GBAA_3587.
2-Hydroxy-5-methyl-cis,cis-muconate <=> 2-Oxo-5-methyl-cis-muconate (R05389, EC 5.3.2.6). Catalysed by 4-oxalocrotonate tautomerase: GBAA_5626.
2,3-Dihydroxytoluene => 2-Hydroxy-6-keto-2,4-heptadienoate. 2,3-Dihydroxytoluene + Oxygen <=> 2-Hydroxy-6-keto-2,4-heptadienoate (R04089, EC 1.13.11.2). Catalysed by catechol 2,3-dioxygenase: GBAA_3587.
